One subsystem of Path2Models BMID000000141307, a genome-scale metabolic model of Isoptericola variabilis (strain 225): 2 reactions and 2 genes.
The model assigns no subsystems; reactions are grouped by the KEGG pathway of their KEGG reaction, so a group may be only a fragment of its pathway. Arrows are two-way because the pipeline did not curate directions.

- H(+) + NADH(2-) + dioxygen + toluene ⇌ toluene-cis-1,2-dihydrodiol + NAD(+) in the intracellular. toluene,NADH:oxygen oxidoreductase (1,2-hydroxylating) (EC 1.14.12.11), encoded by Isova_1370. KEGG R03559.
- H(+) + 3-phenylphenol + dioxygen + NADPH ⇌ 3-methylcatechol + H2O + NADP(+) in the intracellular. 3-Cresol,NADPH:oxogen oxidoreductase (2-hydroxylating) (EC 1.14.13.7), encoded by Isova_1931. KEGG R03566.

Subsystem: Toluene degradation